CA2 (SystemsBioinformatics/pub-data): genome-scale metabolic model of an organism or community that the file does not name
File CA2.mat in the GitHub repository SystemsBioinformatics/pub-data.

The model has 1825 reactions, 1280 metabolites and 975 genes. Metabolites by compartment: cytosol 903, periplasm 227, extracellular space 150.
The model file names no subsystems; reactions are grouped by the subsystem or pathway that their identifiers have in BiGG, VMH, KEGG or MetaCyc, so a group may be only a fragment of its pathway.

Subsystems (reactions, genes):
- Glycerophospholipid metabolism: 186, 20
- Transport, Inner Membrane: 149, 124
- Exchange and demand reactions: 147, 0
- Cofactor and Prosthetic Group Biosynthesis: 135, 119
- Cell Envelope Biosynthesis: 116, 48
- Nucleotide Salvage Pathway: 92, 52
- Alternate Carbon Metabolism: 90, 78
- Transport: 84, 107
- Lipopolysaccharide Biosynthesis / Recycling: 58, 34
- Membrane Lipid Metabolism: 57, 35
- Transport, Outer Membrane Porin: 48, 1
- Oxidative Phosphorylation: 39, 56
- Arginine and proline metabolism: 35, 34
- Murein Recycling: 32, 23
- Transport, extracellular: 32, 18
- Inorganic Ion Transport and Metabolism: 27, 39
- Purine and Pyrimidine Biosynthesis: 24, 25
- Tyrosine, Tryptophan, and Phenylalanine Metabolism: 21, 27
- Valine, leucine, and isoleucine metabolism: 19, 25
- Transport, Outer Membrane: 19, 13
- Glycolysis / Gluconeogenesis: 19, 24
- Lysine metabolism: 17, 9
- Reactions with no subsystem: 15, 15
- Aromatic Compound degradation: 14, 8
- Folate Metabolism: 14, 17
- PHAs Metabolism: 14, 1
- Threonine and Lysine Metabolism: 13, 17
- Fatty acid synthesis: 13, 4
- Pyruvate metabolism: 12, 13
- Citric Acid Cycle: 12, 19
- Cysteine Metabolism: 12, 16
- Histidine metabolism: 12, 13
- Murein Biosynthesis: 12, 8
- Methionine Metabolism: 11, 12
- Alanine and Aspartate Metabolism: 7, 11
- Carbohydrates and related molecules: 7, 4
- Nitrogen metabolism: 7, 4
- Amino acids and related molecules: 7, 5
- Pentose phosphate pathway: 7, 6
- Glycine and Serine Metabolism: 7, 12
- Aromatic Compounds Degradation, B Ketoadipate pathway: 6, 6
- Lipids: 6, 3
- Vitamins and Cofactor Biosynthesis: 6, 4
- Valine, leucine and isoleucine degradation: 6, 4
- Fatty Acid Metabolism: 6, 3
- Energy Metabolism: 6, 3
- Anaplerotic Reactions: 6, 7
- Tyrosine metabolism: 5, 5
- Methylglyoxal Metabolism: 5, 8
- Amino Acid Metabolism: 5, 6
- Glutamate metabolism: 5, 6
- Glyoxylate Metabolism: 4, 4
- Fatty Acid Degradation: 3, 4
- Butanoate metabolism: 3, 3
- TCA cycle: 3, 4
- ATP-driven transport: 3, 12
- Respiratory chain: 3, 2
- Purine metabolism: 3, 0
- Folate biosynthesis: 3, 2
- Pyrimidine catabolism: 3, 1
- Fatty acid activation: 3, 3
- Phosphate and sulfur: 3, 0
- Central Metabolism: 3, 3
- Glyoxylate and dicarboxylate metabolism: 3, 7
- Glycine, serine, alanine, and threonine metabolism: 3, 3
- Nucleotides and nucleic acids: 2, 1
- Purine synthesis: 2, 1
- Glycerolipid metabolism: 2, 5
- 1 2 Propanediol Catabolism: 2, 2
- Redox Metabolism: 2, 3
- Sulfur metabolism: 2, 4
- Alternate Carbon and Nitrogen source, Amines and Polyamines Metabolism: 2, 1
- Glycine, serine and threonine metabolism: 2, 0
- Other Amino Acid Metabolism: 2, 4
- Transport, ABC system: 2, 4
- Putative Transporters: 2, 1
- cyanophycin metabolism: 2, 1
- Riboflavin metabolism: 2, 2
- Glutathione metabolism: 2, 2
- Terpenoid backbone biosynthesis: 2, 3
- Propanoate metabolism: 2, 3
- Sugar Metabolism: 2, 1
- Oxidoreduction of electron transfer metabolites: 2, 2
- NAD Metabolism: 2, 1
- Biomass and maintenance functions: 2, 3
- Gluconeogenesis: 2, 1
- Benzoate degradation: 1, 2
- Urea cycle and metabolism of amino groups: 1, 2
- Aminosugars metabolism: 1, 0
- Alternate Carbon, Butanediol Metabolism: 1, 4
- Coenzymes and prosthetic groups: 1, 0
- Purine metabolism (De novo): 1, 2
- IMP Biosynthesis: 1, 1
- Stickland Reaction: 1, 1
- Methanogenesis: 1, 3
- Pyrimidine metabolism: 1, 1
- Phenylacetyl-CoA pathway: 1, 3
- Fructose and mannose metabolism: 1, 1
- Methane metabolism: 1, 3
- Wood Ljungadhl Pathway: 1, 1
- Iron uptake and metabolism: 1, 1
- Membrane bioenergetics: 1, 0
- Glycolysis: 1, 1
- Membrane Metabolism: 1, 0
- Fatty acid elongation: 1, 1
- Channel-type facilitator: 1, 3
- Polyprenyl Metabolism: 1, 1
- Inositol Metabolism: 1, 1
- Other: 1, 0
- ORN transport: 1, 4
- Phenylalanine metabolism: 1, 8
- Respiration: 1, 1
- Vitamin B6 metabolism: 1, 1
- Pyridoxine Metabolism: 1, 1
- Nucleotides: 1, 2
- SUCC transport: 1, 1
- Lipopolysaccharide biosynthesis: 1, 0
- Cofactor and Prosthetic Group Metabolism: 1, 4
- Tryptophan metabolism: 1, 5
- Aminosugar metabolism: 1, 1
- UREA CYCLE: 1, 6
- Aromatic Compounds Degradation, Toluene Pathway: 1, 1

Biomass reaction Biomass reaction: 0.00022315 10-Formyltetrahydrofolate [cytosol] + 54.1613 ATP [cytosol] + 0.263337 L-Glutamate [cytosol] + 48.6343 H2O [cytosol] + 0.00183223 Nicotinamide adenine dinucleotide [cytosol] + 0.000576388 Coenzyme A [cytosol] + 0.000447301 Nicotinamide adenine dinucleotide phosphate [cytosol] + 0.01788 Phosphatidylethanolamine (dihexadecanoyl, n-C16:0) [cytosol] + 0.0541905 Phosphatidylethanolamine (dihexadec-9enoyl, n-C16:1) [cytosol] + 0.215241 GTP [cytosol] + 0.00022315 S-Adenosyl-L-methionine [cytosol] + 0.450835 L-Leucine [cytosol] + 0.241217 L-Aspartate [cytosol] + 0.00022315 Flavin adenine dinucleotide oxidized [cytosol] + 0.514035 L-Alanine [cytosol] + 0.00520851 Chloride [cytosol] + 0.00022315 Riboflavin [cytosol] + 0.263337 L-Glutamine [cytosol] + 0.0916417 L-Cysteine [cytosol] + 0.215937 L-Serine [cytosol] + 0.253858 L-Threonine [cytosol] + 0.0948018 L-Histidine [cytosol] + 0.00022315 Thiamine diphosphate [cytosol] + 0.133598 CTP [cytosol] + 0.0261836 DATP [cytosol] + 0.0270352 DGTP [cytosol] + 0.613051 Glycine [cytosol] + 0.15379 L-Methionine [cytosol] + 0.00022315 5,6,7,8-Tetrahydrofolate [cytosol] + 0.241217 L-Asparagine [cytosol] + 0.00022315 Pyridoxal 5'-phosphate [cytosol] + 0.295991 L-Arginine [cytosol] + 0.045977 Phosphatidylethanolamine (dihexadecanoyl, n-C16:0) [periplasm] + 0.000100067 Menaquinol 8 [cytosol] + 0.221204 L-Proline [cytosol] + 0.343392 L-Lysine [cytosol] + 0.00671952 Fe2+ [cytosol] + 0.18539 L-Phenylalanine [cytosol] + 0.00434092 Sulfate [cytosol] + 0.195325 Potassium [cytosol] + 0.290725 L-Isoleucine [cytosol] + 0.000709478 Cu2+ [cytosol] + 0.00520851 Calcium [cytosol] + 0.00868085 Magnesium [cytosol] + 0.000691466 Mn2+ [cytosol] + 0.000100067 Co2+ [cytosol] + 0.00034123 Zinc [cytosol] + 0.00781326 Fe3+ [cytosol] + 0.144201 UTP [cytosol] + 0.0270352 DCTP [cytosol] + 0.00022315 5,10-Methylenetetrahydrofolate [cytosol] + 0.0261836 DTTP [cytosol] + 0.0568813 L-Tryptophan [cytosol] + 0.423447 L-Valine [cytosol] + 0.137989 L-Tyrosine [cytosol] + 0.00022315 Protoheme [cytosol] + 0.0194691 KDO(2)-lipid IV(A) [periplasm] + 0.0139034 Two disacharide linked murein units, pentapeptide crosslinked tetrapeptide (A2pm->D-ala) (middle of chain) [periplasm] + 0.0210742 Phosphatidylethanolamine (dihexadec-9enoyl, n-C16:1) [periplasm] + 0.00022315 Siroheme [cytosol] => 53.9864 ADP [cytosol] + 53.982 Phosphate [cytosol] + 53.9864 H+ [cytosol] + 0.774424 Diphosphate [cytosol]